De Novo Triacylglycerol Biosynthesis TG(i-22:0/17:0/18:0) (SMP0104263, PW105303)

Organism: Mus musculus
Category: Metabolite Pathway / Metabolic
Propagated by homology from SMP0041760

Reactions and transport:
1. NADH + Dihydroxyacetone phosphate + Hydrogen Ion => NAD + Glycerol 3-phosphate; catalysed by Glycerol-3-phosphate dehydrogenase [NAD(+)], cytoplasmic (Gpd1)
2. Isodocosanoyl-CoA + Glycerol 3-phosphate => Coenzyme A + LPA(i-22:0/0:0); catalysed by Glycerol-3-phosphate acyltransferase 1, mitochondrial (Gpam)
3. Transport: LPA(i-22:0/0:0) [Mitochondrial Outer Membrane] => LPA(i-22:0/0:0) [Endoplasmic Reticulum Membrane]
4. Heptadecanoyl-CoA + LPA(i-22:0/0:0) => Coenzyme A + PA(i-22:0/17:0); catalysed by 1-acyl-sn-glycerol-3-phosphate acyltransferase beta (Agpat2)
5. Water + PA(i-22:0/17:0) => DG(i-22:0/17:0/0:0) + Phosphate; catalysed by Phosphatidate phosphatase LPIN1 (Lpin1)
6. DG(i-22:0/17:0/0:0) + Stearoyl-CoA => Coenzyme A + TG(i-22:0/17:0/18:0); catalysed by Diacylglycerol O-acyltransferase 1 (Dgat1)

Linked pathways:
Glycolysis via Dihydroxyacetone phosphate

Proteins:
Diacylglycerol O-acyltransferase 1 (Dgat1, Q9Z2A7); Glycerol-3-phosphate acyltransferase 1, mitochondrial (Gpam, Q61586); Phosphatidate phosphatase LPIN1 (Lpin1, Q91ZP3); 1-acyl-sn-glycerol-3-phosphate acyltransferase beta (Agpat2, Q8K3K7); Glycerol-3-phosphate dehydrogenase [NAD(+)], cytoplasmic (Gpd1, P13707)

Metabolites:
Coenzyme A; DG(i-22:0/17:0/0:0); Dihydroxyacetone phosphate; Glycerol 3-phosphate; Heptadecanoyl-CoA; Hydrogen Ion; Isodocosanoyl-CoA; LPA(i-22:0/0:0); NAD; NADH; PA(i-22:0/17:0); Phosphate; Stearoyl-CoA; TG(i-22:0/17:0/18:0); Water

Summary:
A triglyceride (TG, triacylglycerol, TAG, or triacylglyceride) is an ester derived from glycerol and three fatty acids. Triglycerides are the main constituents of body fat in humans and other animals, as well as vegetable fat. They are also present in the blood to enable the bidirectional transference of adipose fat and blood glucose from the liver, and are a major component of human skin oils (Wikipedia). De novo biosynthesis of triglycerides is also known as the phosphatidic acid pathway, and it is mainly associated with the liver and adipose tissue. All membrane-localized enzymes are coloured dark green in the image. First, dihydroxyacetone phosphate (or glycerone phosphate) from glycolysis is used by the cytosolic enzyme glycerol-3-phosphate dehydrogenase [NAD(+)] to synthesize sn-glycerol 3-phosphate. Second, the mitochondrial outer membrane enzyme glycerol-3-phosphate acyltransferase esterifies an acyl-group to the sn-1 position of sn-glycerol 3-phosphate to form 1-acyl-sn-glycerol 3-phosphate (lysophosphatidic acid or LPA). The next three steps are localized to the endoplasmic reticulum membrane. The enzyme 1-acyl-sn-glycerol-3-phosphate acyltransferase converts LPA into phosphatidic acid (1,2-diacyl-sn-glycerol 3-phosphate) by esterifying an acyl-group to the sn-2 position of the glycerol backbone. Next, magnesium-dependent phosphatidate phosphatase catalyzes the conversion of phosphatidic acid into diacylglycerol. Last, the enzyme diacylglycerol O-acyltransferase synthesizes triacylglycerol from diacylglycerol and a fatty acyl-CoA.

References:
PMID 8944226, PMID 3027100, PMID 3755721, PMID 3015943, PMID 11792863, PMID 11138012, PMID 16141072